Purine metabolism - Helicobacter pylori SJM180
KEGG pathway hpm00230
Organism: Helicobacter pylori SJM180 (Prokaryotes > Bacteria > Campylobacterota > Helicobacter)
Derived from the reference map by orthology, which does not show that the pathway is active here.
Class: Metabolism > Nucleotide metabolism

[Guanine ribonucleotide biosynthesis, IMP => GDP,GTP (module M00050, complete in this genome)]
Step 1: IMP => Xanthosine 5'-phosphate. IMP + NAD+ + H2O <=> Xanthosine 5'-phosphate + NADH + H+ (R01130, EC 1.1.1.205). Catalysed by IMP dehydrogenase: HPSJM_04210.
Step 2: Xanthosine 5'-phosphate => GMP. ATP + Xanthosine 5'-phosphate + Ammonia <=> AMP + Diphosphate + GMP (R01230, EC 6.3.5.2). Catalysed by GMP synthase (glutamine-hydrolysing): guaA (HPSJM_05135). Alternatively: ATP + Xanthosine 5'-phosphate + L-Glutamine + H2O <=> AMP + Diphosphate + GMP + L-Glutamate (R01231, EC 6.3.5.2). Catalysed by GMP synthase (glutamine-hydrolysing): guaA.
Step 3: GMP <=> GDP. ATP + GMP <=> ADP + GDP (R00332, EC 2.7.4.8). Catalysed by guanylate kinase: gmk (HPSJM_01720).
Step 4: GDP <=> GTP. ATP + GDP <=> ADP + GTP (R00330, EC 2.7.4.6). Catalysed by nucleoside-diphosphate kinase: ndk (HPSJM_01075).

[Adenine ribonucleotide biosynthesis, IMP => ADP,ATP (module M00049, complete in this genome)]
Step 1: IMP => N6-(1,2-Dicarboxyethyl)-AMP. GTP + IMP + L-Aspartate <=> GDP + Orthophosphate + N6-(1,2-Dicarboxyethyl)-AMP (R01135, EC 6.3.4.4). Catalysed by adenylosuccinate synthase: HPSJM_01400.
Step 2: N6-(1,2-Dicarboxyethyl)-AMP => AMP. N6-(1,2-Dicarboxyethyl)-AMP <=> Fumarate + AMP (R01083, EC 4.3.2.2). Catalysed by adenylosuccinate lyase: HPSJM_05500.
Step 3: AMP <=> ADP. ATP + AMP <=> 2 ADP (R00127, EC 2.7.4.3). Catalysed by adenylate kinase: adk (HPSJM_03130).
Step 4: ADP <=> ATP. ATP + NDP <=> ADP + Nucleoside triphosphate (R00331, EC 2.7.4.6). Catalysed by nucleoside-diphosphate kinase: ndk.

[Deoxyribonucleotide biosynthesis, ADP/GDP/CDP/UDP => dATP/dGTP/dCTP/dUTP (module M00053, complete in this genome)]
Step 1: ADP => dADP. dADP + Thioredoxin disulfide + H2O <=> Thioredoxin + ADP (R02017, EC 1.17.4.1). Catalysed by ribonucleoside-diphosphate reductase alpha chain: HPSJM_03460; ribonucleoside-diphosphate reductase beta chain: nrdF (HPSJM_05375).
Step 2: dADP <=> dATP. ATP + dADP <=> ADP + dATP (R01137, EC 2.7.4.6). Catalysed by nucleoside-diphosphate kinase: ndk.
Step 3: New starting compound: GDP => dGDP. dGDP + Thioredoxin disulfide + H2O <=> GDP + Thioredoxin (R02019, EC 1.17.4.1). Catalysed by ribonucleoside-diphosphate reductase alpha chain: HPSJM_03460; ribonucleoside-diphosphate reductase beta chain: nrdF.
Step 4: dGDP <=> dGTP. ATP + dGDP <=> ADP + dGTP (R01857, EC 2.7.4.6). Catalysed by nucleoside-diphosphate kinase: ndk.
Step 5: New starting compound: CDP => dCDP. dCDP + Thioredoxin disulfide + H2O <=> Thioredoxin + CDP (R02024, EC 1.17.4.1). Catalysed by ribonucleoside-diphosphate reductase alpha chain: HPSJM_03460; ribonucleoside-diphosphate reductase beta chain: nrdF.
Step 6: dCDP => dCTP. ATP + dCDP <=> ADP + dCTP (R02326, EC 2.7.4.6). Catalysed by nucleoside-diphosphate kinase: ndk.
Step 7: New starting compound: UDP => dUDP. dUDP + Thioredoxin disulfide + H2O <=> Thioredoxin + UDP (R02018, EC 1.17.4.1). Catalysed by ribonucleoside-diphosphate reductase alpha chain: HPSJM_03460; ribonucleoside-diphosphate reductase beta chain: nrdF.
Step 8: dUDP => dUTP. ATP + dUDP <=> ADP + dUTP (R02331, EC 2.7.4.6). Catalysed by nucleoside-diphosphate kinase: ndk.

[Guanine ribonucleotide degradation, GMP => Urate (module M00959, partly present)]
Step 1: GMP => Guanosine. GMP + H2O <=> Guanosine + Orthophosphate (R01227, EC 3.1.3.5). Catalysed by 5'/3'-nucleotidase: surE (HPSJM_04735).
Step 2: Guanosine <=> Guanine. Guanosine + Orthophosphate <=> Guanine + alpha-D-Ribose 1-phosphate (R02147, EC 2.4.2.1). Catalysed by purine-nucleoside phosphorylase: HPSJM_05875.
Step 3: Guanine => Xanthine. Reaction R01676. No gene is listed for this step.
Step 4: Xanthine => Urate. Reaction R02103 or R02107. No gene is listed for this step.

[Further reactions]
5-Phosphoribosylamine => 5'-Phosphoribosylglycinamide. ATP + 5-Phosphoribosylamine + Glycine <=> ADP + Orthophosphate + 5'-Phosphoribosylglycinamide (R04144, EC 6.3.4.13). Catalysed by phosphoribosylamine---glycine ligase: HPSJM_06080.
1-(5'-Phosphoribosyl)-5-amino-4-(N-succinocarboxamide)-imidazole <=> 1-(5'-Phosphoribosyl)-5-amino-4-imidazolecarboxamide. 1-(5'-Phosphoribosyl)-5-amino-4-(N-succinocarboxamide)-imidazole <=> Fumarate + 1-(5'-Phosphoribosyl)-5-amino-4-imidazolecarboxamide (R04559, EC 4.3.2.2). Catalysed by adenylosuccinate lyase: HPSJM_05500.
IMP => Inosine. IMP + H2O <=> Inosine + Orthophosphate (R01126, EC 3.1.3.5). Catalysed by 5'/3'-nucleotidase: surE.
AMP => Adenosine. AMP + H2O <=> Adenosine + Orthophosphate (R00183, EC 3.1.3.5). Catalysed by 5'/3'-nucleotidase: surE.
Inosine <=> Hypoxanthine. Inosine + Orthophosphate <=> Hypoxanthine + alpha-D-Ribose 1-phosphate (R01863, EC 2.4.2.1). Catalysed by purine-nucleoside phosphorylase: HPSJM_05875.
D-Ribose 5-phosphate => 5-Phospho-alpha-D-ribose 1-diphosphate. ATP + D-Ribose 5-phosphate <=> AMP + 5-Phospho-alpha-D-ribose 1-diphosphate (R01049, EC 2.7.6.1). Catalysed by ribose-phosphate pyrophosphokinase: HPSJM_03760.
1-(5'-Phosphoribosyl)-5-amino-4-imidazolecarboxamide <=> 5-Amino-4-imidazolecarboxyamide. 1-(5'-Phosphoribosyl)-5-amino-4-imidazolecarboxamide + Diphosphate <=> 5-Amino-4-imidazolecarboxyamide + 5-Phospho-alpha-D-ribose 1-diphosphate (R04378, EC 2.4.2.7). Catalysed by adenine phosphoribosyltransferase: HPSJM_02895.
Adenine <=> Deoxyadenosine. Deoxyadenosine + Orthophosphate <=> Adenine + 2-Deoxy-D-ribose 1-phosphate (R02557, EC 2.4.2.1). Catalysed by purine-nucleoside phosphorylase: HPSJM_05875.
dAMP <=> dADP. ATP + dAMP <=> ADP + dADP (R01547, EC 2.7.4.3). Catalysed by adenylate kinase: adk.
dAMP <=> Deoxyadenosine. dAMP + H2O <=> Deoxyadenosine + Orthophosphate (R02088, EC 3.1.3.5). Catalysed by 5'/3'-nucleotidase: surE.
Deoxyinosine <=> Hypoxanthine. Deoxyinosine + Orthophosphate <=> Hypoxanthine + 2-Deoxy-D-ribose 1-phosphate (R02748, EC 2.4.2.1). Catalysed by purine-nucleoside phosphorylase: HPSJM_05875.
AMP <=> Adenine. AMP + Diphosphate <=> Adenine + 5-Phospho-alpha-D-ribose 1-diphosphate (R00190, EC 2.4.2.7). Catalysed by adenine phosphoribosyltransferase: HPSJM_02895.
Adenosine <=> Adenine. Adenosine + Orthophosphate <=> Adenine + alpha-D-Ribose 1-phosphate (R01561, EC 2.4.2.1). Catalysed by purine-nucleoside phosphorylase: HPSJM_05875.
Xanthine => Xanthosine 5'-phosphate. Xanthosine 5'-phosphate + Diphosphate <=> Xanthine + 5-Phospho-alpha-D-ribose 1-diphosphate (R02142, EC 2.4.2.22). Catalysed by xanthine phosphoribosyltransferase: HPSJM_03725.
Xanthosine 5'-phosphate => Xanthosine. Xanthosine 5'-phosphate + H2O <=> Xanthosine + Orthophosphate (R02719, EC 3.1.3.5). Catalysed by 5'/3'-nucleotidase: surE.
Xanthosine <=> Xanthine. Xanthosine + Orthophosphate <=> Xanthine + alpha-D-Ribose 1-phosphate (R02297, EC 2.4.2.1). Catalysed by purine-nucleoside phosphorylase: HPSJM_05875.
Urea => HCO3- + Ammonia. Urea + 2 H2O <=> HCO3- + 2 Ammonia (R13420, EC 3.5.1.5). Catalysed by urease subunit alpha: ureB (HPSJM_00415); urease subunit gamma/beta: HPSJM_00420.
ADP => P1,P4-Bis(5'-adenosyl)tetraphosphate. ADP + ATP <=> Orthophosphate + P1,P4-Bis(5'-adenosyl)tetraphosphate (R00126, EC 2.7.7.53). Catalysed by ATP adenylyltransferase: HPSJM_03755.
GMP => IMP. IMP + Ammonia + NADP+ <=> GMP + NADPH + H+ (R01134, EC 1.7.1.7). Catalysed by GMP reductase: HPSJM_04340.
Guanine => GMP. GMP + Diphosphate <=> Guanine + 5-Phospho-alpha-D-ribose 1-diphosphate (R01229, EC 2.4.2.22). Catalysed by xanthine phosphoribosyltransferase: HPSJM_03725.
dGMP <=> Deoxyguanosine. dGMP + H2O <=> Deoxyguanosine + Orthophosphate (R01968, EC 3.1.3.5). Catalysed by 5'/3'-nucleotidase: surE.
dGMP <=> dGDP. ATP + dGMP <=> ADP + dGDP (R02090, EC 2.7.4.8). Catalysed by guanylate kinase: gmk.
N6-Succino-2-amino-2'-deoxyadenylate => dZMP. N6-Succino-2-amino-2'-deoxyadenylate <=> dZMP + Fumarate (R12851, EC 4.3.2.2). Catalysed by adenylosuccinate lyase: HPSJM_05500.
dZMP => dZDP. dZMP + ATP <=> dZDP + ADP (R12852, EC 2.7.4.8). Catalysed by guanylate kinase: gmk.
dZDP => dZTP. dZDP + ATP <=> dZTP + ADP (R12853, EC 2.7.4.6). Catalysed by nucleoside-diphosphate kinase: ndk.
Deoxyguanosine <=> Guanine. Deoxyguanosine + Orthophosphate <=> Guanine + 2-Deoxy-D-ribose 1-phosphate (R01969, EC 2.4.2.1). Catalysed by purine-nucleoside phosphorylase: HPSJM_05875.
GTP => Guanosine 3'-diphosphate 5'-triphosphate. ATP + GTP <=> AMP + Guanosine 3'-diphosphate 5'-triphosphate (R00429, EC 2.7.6.5). Catalysed by GTP diphosphokinase / guanosine-3',5'-bis(diphosphate) 3'-diphosphatase: HPSJM_03930.
Guanosine 3'-diphosphate 5'-triphosphate <=> Guanosine 3',5'-bis(diphosphate). Guanosine 3'-diphosphate 5'-triphosphate + H2O <=> Guanosine 3',5'-bis(diphosphate) + Orthophosphate (R03409, EC 3.6.1.11, 3.6.1.40). Catalysed by exopolyphosphatase / guanosine-5'-triphosphate,3'-diphosphate pyrophosphatase: HPSJM_01505.
Guanosine 3',5'-bis(diphosphate) <=> GDP. Guanosine 3',5'-bis(diphosphate) + H2O <=> GDP + Diphosphate (R00336, EC 3.1.7.2). Catalysed by GTP diphosphokinase / guanosine-3',5'-bis(diphosphate) 3'-diphosphatase: HPSJM_03930.
IDP <=> ITP. ATP + IDP <=> ADP + ITP (R00722, EC 2.7.4.6). Catalysed by nucleoside-diphosphate kinase: ndk.
alpha-D-Ribose 1-phosphate <=> D-Ribose 5-phosphate (R01057, EC 5.4.2.2, 5.4.2.7). Catalysed by phosphopentomutase: HPSJM_05880; phosphomannomutase / phosphoglucomutase: HPSJM_06375.
dIDP <=> dITP. ATP + dIDP <=> ADP + dITP (R03530, EC 2.7.4.6). Catalysed by nucleoside-diphosphate kinase: ndk.
2',3'-Cyclic AMP => 3'-AMP. 2',3'-Cyclic AMP + H2O <=> 3'-AMP (R03537, EC 3.1.4.16). Catalysed by 2',3'-cyclic-nucleotide 2'-phosphodiesterase / 3'-nucleotidase: HPSJM_00585.
3'-AMP => Adenosine. 3'-AMP + H2O <=> Adenosine + Orthophosphate (R01562, EC 3.1.3.6). Catalysed by 2',3'-cyclic-nucleotide 2'-phosphodiesterase / 3'-nucleotidase: HPSJM_00585; 5'/3'-nucleotidase: surE.
2',3'-Cyclic GMP => Guanosine 3'-phosphate. 2',3'-Cyclic GMP + H2O <=> Guanosine 3'-phosphate (R05135, EC 3.1.4.16). Catalysed by 2',3'-cyclic-nucleotide 2'-phosphodiesterase / 3'-nucleotidase: HPSJM_00585.
Guanosine 3'-phosphate => Guanosine. Guanosine 3'-phosphate + H2O <=> Guanosine + Orthophosphate (R02148, EC 3.1.3.6). Catalysed by 2',3'-cyclic-nucleotide 2'-phosphodiesterase / 3'-nucleotidase: HPSJM_00585; 5'/3'-nucleotidase: surE.
Adenylyl sulfate => P1,P4-Bis(5'-adenosyl)tetraphosphate. Adenylyl sulfate + ATP <=> Sulfate + P1,P4-Bis(5'-adenosyl)tetraphosphate (R01618, EC 2.7.7.53). Catalysed by ATP adenylyltransferase: HPSJM_03755.

[Modules complete in this genome]
Adenine ribonucleotide biosynthesis, IMP => ADP,ATP (M00049)
Guanine ribonucleotide biosynthesis, IMP => GDP,GTP (M00050)
Deoxyribonucleotide biosynthesis, ADP/GDP/CDP/UDP => dATP/dGTP/dCTP/dUTP (M00053)
PRPP biosynthesis, ribose-5P => PRPP (M00005)
